One subsystem of AGORA2 Roseburia nov ERR171282, a genome-scale metabolic model of Roseburia nov ERR171282, version 2.01: 5 reactions and 8 genes.

- D-Glutamate ⇌ L-glutamate in the cytosol. glutamate racemase (EC 5.1.1.3), encoded by ERR171282.contigs.RAST.CDS.785. MetaNetX MNXR31606.
- ATP + L-glutamate + Ammonium → ADP + L-glutamine + H+ + phosphate in the cytosol. Glutamine Synthetase (EC 6.3.1.2), encoded by ERR171282.contigs.RAST.CDS.730 or ERR171282.contigs.RAST.CDS.1724. Rhea 16172; KEGG R00253; MetaNetX MNXR100024.
- L-glutamine + H2O → L-glutamate + Ammonium in the cytosol. glutaminase (EC 1.4.1.13, 1.4.7.1, 3.5.1.2, 3.5.1.38, 4.3.3.6, 6.3.4.2, 6.3.5.2, 6.3.5.4, 6.3.5.5), encoded by ERR171282.contigs.RAST.CDS.288. Rhea 15892; KEGG R00256; MetaNetX MNXR100030.
- L-glutamate + H2O + NADP+ ⇌ 2-Oxoglutarate + H+ + NADPH + Ammonium in the cytosol. glutamate dehydrogenase (NADP) (EC 1.4.1.4), encoded by ERR171282.contigs.RAST.CDS.2063. MetaNetX MNXR82980.
- 2 L-glutamate + NADP+ ⇌ 2-Oxoglutarate + L-glutamine + H+ + NADPH in the cytosol. L-Glutamate:NADP+ oxidoreductase (transaminating) (EC 1.4.1.13), encoded by (ERR171282.contigs.RAST.CDS.2770 or ERR171282.contigs.RAST.CDS.1807) and ERR171282.contigs.RAST.CDS.2771. MetaNetX MNXR31609.

Subsystem: Glutamate metabolism